# 1-Acyl-sn-glycero-3-phosphoglycerol (N-C14:0) metabolism (SMP0683304)

Organism: Sodalis glossinidius
Category: Metabolite Pathway / Metabolic
Propagated by homology from SMP0653495

## Summary
The metabolism of 1-Acyl-sn-glycero-3-phosphoethanolamine compounds represents a tightly coordinated sequence of biosynthetic and degradative processes that connect lipid metabolism with central carbon pathways such as glycolysis. The pathway typically begins with the formation of glycerol 3-phosphate, generated through the NADPH-dependent reduction of dihydroxyacetone phosphate (DHAP) by glycerol-3-phosphate dehydrogenase, linking the lipid pathway to glycolytic intermediates. This glycerol 3-phosphate then serves as a foundational scaffold for phospholipid biosynthesis. In the first acylation step, glycerol-3-phosphate acyltransferase transfers an acyl group from a corresponding acyl-CoA (such as lauroyl-, myristoyl-, or palmitoyl-CoA) to the sn-1 position, producing a lysophosphatidic acid (LysoPA) species. A second acyl chain, typically unsaturated, is added at the sn-2 position by 1-acylglycerol-3-phosphate O-acyltransferase, forming a fully acylated phosphatidic acid (PA). This PA is then activated by CDP-diglyceride synthetase using cytidine triphosphate (CTP) to yield CDP-diacylglycerol (CDP-DG), a key intermediate in the biosynthesis of phospholipids. Through the action of phosphatidylserine synthase, L-serine is incorporated to form phosphatidylserine (PS), which is subsequently decarboxylated by phosphatidylserine decarboxylase to produce phosphatidylethanolamine (PE). This PE can then undergo N-acylation of its ethanolamine headgroup, catalyzed by phospholipase A1, which transfers an additional acyl group (often saturated) from an acyl-CoA to form 1-Acyl-sn-glycero-3-phosphoethanolamine (N-acyl-PE). At this point, the N-acyl-PE molecule may function as a membrane-associated signaling or structural lipid. However, it can also be routed back into central metabolism. Glycerophosphoryl diester phosphodiesterase hydrolyzes the compound to yield 1-acyl-sn-glycerol 3-phosphate, ethanolamine, and a proton. The liberated ethanolamine is further catabolized by ethanolamine ammonia-lyase, which converts it into acetaldehyde and ammonia. Acetaldehyde is then oxidized by acetaldehyde dehydrogenase in the presence of NAD⁺ and Coenzyme A to form acetyl-CoA, a core metabolic intermediate that feeds directly into the TCA cycle or glycolysis via the acetyl-CoA.